AGORA2 Enterococcus faecalis TX0470: Cholesterol metabolism
Organism: Enterococcus faecalis TX0470
4 reactions and 4 genes.

1. Dimethylallyltranstransferase, EC 2.5.1.1
   Dimethylallyl diphosphate + Isopentenyl diphosphate → Geranyl diphosphate + Diphosphate  (cytosol)
   Genes: HMPREF9510_RS09400 and unknown genes

2. Geranyltranstransferase, EC 2.5.1.10
   Geranyl diphosphate + Isopentenyl diphosphate → Farnesyl diphosphate + Diphosphate  (cytosol)
   Genes: (HMPREF9510_RS09400 and unknown genes or HMPREF9510_RS09400

3. Farnesyltranstransferase, EC 2.5.1.29
   Farnesyl diphosphate + Isopentenyl diphosphate → 2-trans,6-trans,10-trans-geranylgeranyl diphosphate(3-) + Diphosphate  (cytosol)
   Genes: HMPREF9510_RS11380 or HMPREF9510_RS05960

4. Farnesyltranstransferase (Trans, Trans, Cis-Geranylgeranyl Diphosphate-Generating), EC 2.5.1.-
   Farnesyl diphosphate + Isopentenyl diphosphate → Diphosphate + trans,trans,cis-Geranylgeranyl diphosphate  (cytosol)
   Genes: HMPREF9510_RS06775

Genes: HMPREF9510_RS09400, HMPREF9510_RS11380, HMPREF9510_RS05960, HMPREF9510_RS06775